One subsystem of Path2Models BMID000000140513, a genome-scale metabolic model of Sus scrofa: 1 reaction and 1 gene.
The model assigns no subsystems; reactions are grouped by the KEGG pathway of their KEGG reaction, so a group may be only a fragment of its pathway. Arrows are two-way because the pipeline did not curate directions.

1. dTDPglucose 4,6-hydro-lyase, EC 4.2.1.46
   H2O + dTDP-4-dehydro-6-deoxy-alpha-D-glucose <-> dTDP-alpha-D-glucose  (intracellular)
   Genes: TGDS
   KEGG R06513

Subsystem: Polyketide sugar unit biosynthesis